One subsystem of Model Exported from COBRA Toolbox (hongzhonglu/yeast_GEM_multi_omics_analysis), a genome-scale metabolic model of Saccharomyces cerevisiae S288C: 12 reactions and 21 genes.

1. glutathione peridoxase
   2 glutathione + hydrogen peroxide -> glutathione disulfide + 2 H2O  (cytoplasm)
   Genes: URE2 or GPX2 or GRX1 or GRX2 or HYR1 or GPX1
   Note: rxnDirection curated (PR #227)

2. glutathione peroxidase, mitochondria
   2 glutathione + hydrogen peroxide -> glutathione disulfide + 2 H2O  (cytoplasm)
   Genes: GRX5
   Note: rxnDirection curated (PR #227)

3. hydrogen peroxide reductase (thioredoxin)
   H+ + hydrogen peroxide + TRX1 -> 2 H2O + TRX1 disulphide  (cytoplasm)
   Genes: PRX1 and TRX3
   Note: MetaNetX ID curated (PR #220) | model.S(606,436) curated (PR #222)

4. hydrogen peroxide reductase (thioredoxin)
   H+ + hydrogen peroxide + TRX1 -> 2 H2O + TRX1 disulphide  (cytoplasm)
   Genes: (TRX2 and AHP1) or (TRX1 and AHP1)
   Note: MetaNetX ID curated (PR #220) | model.S(608,437) curated (PR #222)

5. thioredoxin
   H+ + hydrogen peroxide + TRX1 -> 2 H2O + TRX1 disulphide  (cytoplasm)
   Genes: (TRX2 and DOT5) or (DOT5 and TRX1)
   Note: MetaNetX ID curated (PR #220) | model.S(607,795) curated (PR #222)

6. thioredoxin reductase (NADPH)
   NADPH + TRX1 disulphide -> NADP(+) + TRX1  (cytoplasm)
   Genes: (TRR1 and TRX2) or (TRR1 and TRX1) or TRR1
   Note: alternative MetaNetX ID MNXR137353 (PR #220) | model.S(601,796) curated (PR #222)

7. Glutathione S-transferase 1 (EC 2.5.1.18) (GST-I)
   RX + glutathione <-> HX + R-S-glutathione  (cytoplasm)
   Genes: GTT1
   Note: added after new annotation (PR #142) | MetaNetX ID curated (PR #220)

8. Glutathione S-transferase 1 (EC 2.5.1.18) (GST-I)
   glutathione + RX <-> HX + R-S-glutathione  (cytoplasm)
   Genes: GTO3 or ECM4
   Note: added after new annotation (PR #142) | MetaNetX ID curated (PR #220)

9. Glutathione S-transferase 1 (EC 2.5.1.18) (GST-I)
   glutathione + RX <-> HX + R-S-glutathione  (cytoplasm)
   Genes: GTT2
   Note: added after new annotation (PR #142) | MetaNetX ID curated (PR #220)

10. L-cysteinylglycine dipeptidase
   H2O + L-cysteinylglycine <-> L-cysteine + L-glycine  (cytoplasm)
   Genes: DUG1
   Note: added after new annotation (PR #142)

11. Cys-Gly metallodipeptidase DUG1 (EC 3.4.13.-) (Deficient in utilization of glutathione protein 1) (GSH degradosomal complex subunit DUG1)
   H2O + R-S-Cysteinylglycine <-> L-glycine + S-Substituted L-cysteine  (cytoplasm)
   Genes: DUG1
   Note: added after new annotation (PR #142)

12. S-adenosylmethioninamine:cadaverine 3-aminopropyltransferase
   S-adenosylmethioninamine + cadaverine -> 5'-S-methyl-5'-thioadenosine + H+ + aminopropylcadaverine  (cytoplasm)
   Genes: SPE3 or SPE4
   Note: New rxns from databases curation (PR #304)

Genes: URE2, GPX2, GRX1, GRX2, HYR1, GPX1, GRX5, PRX1, TRX3, TRX2, AHP1, TRX1, DOT5, TRR1, GTT1, GTO3, ECM4, GTT2, DUG1, SPE3, SPE4

Subsystem: Glutathione metabolism